Nucleotide Metabolism in an organism or community that the file does not name
Subsystem of YK0002 (franciscozorrilla/melanie_screen_GEMs), a genome-scale metabolic model of an organism or community that the file does not name. It holds 5 reactions and 3 genes.
The model file names no subsystems; reactions are grouped by the subsystem or pathway that their identifiers have in BiGG, VMH, KEGG or MetaCyc, so a group may be only a fragment of its pathway.

1. Adenylate kinase (Inorganic triphosphate), EC 2.7.4.3
   AMP + Inorganic triphosphate ⇌ ADP + Diphosphate  (cytosol)
   Genes: NZ_CP030105_1_506

2. CMP deaminase, EC 3.5.4.12
   CMP + H+ + H2O → Ammonium + UMP  (cytosol)
   Genes: NZ_CP030105_1_1470

3. CTP synthase  NH3, EC 6.3.4.2
   ATP + Ammonium + UTP → ADP + CTP + 2 H+ + Phosphate  (cytosol)
   Genes: NZ_CP030105_1_86

4. Nicotinamide adenine dinucleotide phosphate cyclase
   NADP+ → NMN + 3',5'-cyclic adenosine monophosphate-2'-phosphate  (cytosol)

5. 3',5'-cyclic adenylate-2'-phosphate 2'-phosphatase
   H2O + 3',5'-cyclic adenosine monophosphate-2'-phosphate → CAMP + H+ + Phosphate  (cytosol)

Genes: NZ_CP030105_1_506, NZ_CP030105_1_1470, NZ_CP030105_1_86